Pentose phosphate pathway in Bacteroides sp. 4_3_47FAA
Subsystem of AGORA 1.03 Bacteroides sp. 4_3_47FAA, a genome-scale metabolic model of Bacteroides sp. 4_3_47FAA. It holds 19 reactions and 23 genes.

1. Deoxyribokinase (DRBK), EC 2.7.1.15
   ATP + 2-deoxy-D-ribose -> 2-deoxy-D-ribose 5-phosphate(2-) + ADP + H+  (cytosol)
   Genes: 457394.3.peg.2591 or 457394.3.peg.298

2. 2-Deoxy-D-ribose-5-phosphate acetaldehyde-lyase (DRPAr)
   2-deoxy-D-ribose 5-phosphate(2-) <-> acetaldehyde + Glyceraldehyde 3-phosphate  (cytosol)
   Genes: 457394.3.peg.534

3. 2-dehydro-3-deoxy-D-gluconate-6-phosphate (EDA_R)
   2-Dehydro-3-deoxy-D-gluconate 6-phosphate <-> Glyceraldehyde 3-phosphate + pyruvate  (cytosol)
   Genes: 457394.3.peg.3869

4. Transaldolase (TALA), EC 2.2.1.2
   Glyceraldehyde 3-phosphate + Sedoheptulose 7-phosphate <-> D-Erythrose 4-phosphate + D-Fructose 6-phosphate  (cytosol)
   Genes: 457394.3.peg.1273

5. Sedoheptulose 1,7-bisphosphate D-glyceraldehyde-3-phosphate-lyase (FBA3), EC 4.1.2, 4.1.2.13
   Sedoheptulose 1,7-bisphosphate <-> Dihydroxyacetone phosphate + D-Erythrose 4-phosphate  (cytosol)
   Genes: 457394.3.peg.2147 or 457394.3.peg.2492 or 457394.3.peg.4106

6. Transketolase (TKT2), EC 2.2.1.1
   D-Erythrose 4-phosphate + D-xylulose 5-phosphate(2-) <-> D-Fructose 6-phosphate + Glyceraldehyde 3-phosphate  (cytosol)
   Genes: 457394.3.peg.1944 or (457394.3.peg.2922 and 457394.3.peg.2923)

7. Transketolase (TKT1), EC 2.2.1.1
   alpha-D-Ribose 5-phosphate + D-xylulose 5-phosphate(2-) <-> Glyceraldehyde 3-phosphate + Sedoheptulose 7-phosphate  (cytosol)
   Genes: 457394.3.peg.1944 or (457394.3.peg.2922 and 457394.3.peg.2923)

8. ATPSedoheptulose 7-phosphate 1-phosphotransferase (PFK_3), EC 2.7.1, 2.7.1.11
   ATP + Sedoheptulose 7-phosphate -> ADP + H+ + Sedoheptulose 1,7-bisphosphate  (cytosol)
   Genes: 457394.3.peg.161 or 457394.3.peg.2058 or 457394.3.peg.2099 or 457394.3.peg.2488

9. beta-D-Glucose-6-phosphateNADP+ 1-oxoreductase (G6PBDH), EC 1.1.1.363, 1.1.1.49
   beta-D-glucose 6-phosphate + NADP+ <-> 6-phospho-D-glucono-1,5-lactone + H+ + NADPH  (cytosol)
   Genes: 457394.3.peg.3121

10. Glucose 6-Phosphate Dehydrogenase (G6PDH2r), EC 1.1.1.363, 1.1.1.49
   D-Glucose 6-phosphate + NADP+ <-> 6-phospho-D-glucono-1,5-lactone + H+ + NADPH  (cytosol)
   Genes: 457394.3.peg.3121

11. 6-Phosphogluconolactonase (PGL), EC 3.1.1.31
   6-phospho-D-glucono-1,5-lactone + H2O -> 6-Phospho-D-gluconate + H+  (cytosol)
   Genes: 457394.3.peg.3122

12. Phosphogluconate Dehydrogenase (GND), EC 1.1.1.351, 1.1.1.44
   6-Phospho-D-gluconate + NADP+ -> CO2 + NADPH + D-ribulose 5-phosphate(2-)  (cytosol)
   Genes: 457394.3.peg.3120

13. Ribulose 5-Phosphate 3-Epimerase (RPE), EC 5.1.3.1
   D-ribulose 5-phosphate(2-) <-> D-xylulose 5-phosphate(2-)  (cytosol)
   Genes: 457394.3.peg.1451

14. Ribose-5-Phosphate Isomerase (RPI), EC 5.3.1.6
   alpha-D-Ribose 5-phosphate <-> D-ribulose 5-phosphate(2-)  (cytosol)
   Genes: 457394.3.peg.1945

15. Ribokinase (RBK), EC 2.7.1.15
   ATP + D-ribose -> ADP + H+ + alpha-D-Ribose 5-phosphate  (cytosol)
   Genes: 457394.3.peg.2591 or 457394.3.peg.298

16. Phosphoribosylpyrophosphate Synthetase (PRPPS), EC 2.7.6.1
   ATP + alpha-D-Ribose 5-phosphate <-> AMP + H+ + 5-Phospho-alpha-D-ribose 1-diphosphate  (cytosol)
   Genes: 457394.3.peg.1072

17. D-Ribulokinase (RBK_D)
   ATP + D-ribulose -> ADP + H+ + D-ribulose 5-phosphate(2-)  (cytosol)
   Genes: 457394.3.peg.1943

18. L-ribulokinase (L-ribulose) (RBK_L1), EC 2.7.1.16
   ATP + L-Ribulose -> ADP + H+ + L-Ribulose 5-phosphate  (cytosol)
   Genes: 457394.3.peg.1943

19. Xylulokinase (XYLK), EC 2.7.1.17
   ATP + D-xylulose -> ADP + H+ + D-xylulose 5-phosphate(2-)  (cytosol)
   Genes: 457394.3.peg.932

Genes: 457394.3.peg.2591, 457394.3.peg.298, 457394.3.peg.534, 457394.3.peg.3869, 457394.3.peg.2147, 457394.3.peg.2492, 457394.3.peg.4106, 457394.3.peg.3121, 457394.3.peg.3120, 457394.3.peg.161, 457394.3.peg.2058, 457394.3.peg.2099, 457394.3.peg.2488, 457394.3.peg.3122, 457394.3.peg.1072, 457394.3.peg.1943, 457394.3.peg.1451, 457394.3.peg.1945, 457394.3.peg.1273, 457394.3.peg.1944, 457394.3.peg.2922, 457394.3.peg.2923, 457394.3.peg.932